Cardiolipin Biosynthesis CL(22:5(7Z,10Z,13Z,16Z,19Z)/20:2(11Z,14Z)/20:5(5Z,8Z,11Z,14Z,17Z)/16:1(9Z)) (SMP0330815)

Organism: Mus musculus
Category: Metabolite Pathway / Metabolic

Summary
Cardiolipin (CL) is an important component of the inner mitochondrial membrane where it constitutes about 20% of the total lipid composition. It is essential for the optimal function of numerous enzymes that are involved in mitochondrial energy metabolism (Wikipedia). Cardiolipin biosynthesis occurs mainly in the mitochondria, but there also exists an alternative synthesis route for CDP-diacylglycerol that takes place in the endoplasmic reticulum. This second route may supplement this pathway. All membrane-localized enzymes are coloured dark green in the image. First, dihydroxyacetone phosphate (or glycerone phosphate) from glycolysis is used by the cytosolic enzyme glycerol-3-phosphate dehydrogenase [NAD(+)] to synthesize sn-glycerol 3-phosphate. Second, the mitochondrial outer membrane enzyme glycerol-3-phosphate acyltransferase esterifies an acyl-group to the sn-1 position of sn-glycerol 3-phosphate to form 1-acyl-sn-glycerol 3-phosphate (lysophosphatidic acid or LPA). Third, the enzyme 1-acyl-sn-glycerol-3-phosphate acyltransferase converts LPA into phosphatidic acid (PA or 1,2-diacyl-sn-glycerol 3-phosphate) by esterifying an acyl-group to the sn-2 position of the glycerol backbone. PA is then transferred to the inner mitochondrial membrane to continue cardiolipin synthesis. Fourth, magnesium-dependent phosphatidate cytidylyltransferase catalyzes the conversion of PA into CDP-diacylglycerol. Fifth, CDP-diacylglycerol--glycerol-3-phosphate 3-phosphatidyltransferase synthesizes phosphatidylglycerophosphate (PGP). Sixth, phosphatidylglycerophosphatase and protein-tyrosine phosphatase dephosphorylates PGP to form phosphatidylglycerol (PG). Last, cardiolipin synthase catalyzes the synthesis of cardiolipin by transferring a phosphatidyl group from a second CDP-diacylglycerol to PG. It requires a divalent metal cation cofactor.

Proteins
Glycerol-3-phosphate dehydrogenase [NAD(+)], cytoplasmic (Gpd1, P13707); Glycerol-3-phosphate dehydrogenase [NAD(+)], cytoplasmic (Gpd1, Q5DTS5); 1-Acyl-sn-glycerol-3-phosphate acyltransferase epsilon (Agpat5, Q9D1E8); 1-acyl-sn-glycerol-3-phosphate acyltransferase epsilon (Agpat5, Q8CGN6); Phosphatidate cytidylyltransferase 2 (Cds2, Q99L43); Phosphatidate cytidylyltransferase 2 (Cds2, Q6NSU1); CDP-diacylglycerol--glycerol-3-phosphate 3-phosphatidyltransferase, mitochondrial (Pgs1, Q8BHF7); CDP-diacylglycerol--glycerol-3-phosphate 3-phosphatidyltransferase, mitochondrial (Pgs1, Q8R4R7); Phosphatidylglycerophosphatase and protein-tyrosine phosphatase 1 (Ptpmt1, Q66GT5); Phosphatidylglycerophosphatase and protein-tyrosine phosphatase 1 (Ptpmt1, Q9D622); Glycerol-3-phosphate acyltransferase; Cardiolipin synthase

Genes in the diagram
Gpam, Crls1

Metabolites
Clupanodonoyl-CoA; Coenzyme A; Cytidine monophosphate; Cytidine triphosphate; Dihydroxyacetone phosphate; Eicosadienoyl-CoA; Glycerol 3-phosphate; Hydrogen Ion; LysoPA(22:5(7Z,10Z,13Z,16Z,19Z)/0:0); NAD; NADH; PA(22:5(7Z,10Z,13Z,16Z,19Z)/20:2(11Z,14Z)); PG(16:0/16:0); Phosphate; Pyrophosphate; Water

Reactions among these elements
1. Dihydroxyacetone phosphate + NADH => Glycerol 3-phosphate + NAD; enzyme: Glycerol-3-phosphate dehydrogenase [NAD(+)], cytoplasmic (Gpd1)
2. Clupanodonoyl-CoA + Glycerol 3-phosphate => Coenzyme A + LysoPA(22:5(7Z,10Z,13Z,16Z,19Z)/0:0); enzyme: Glycerol-3-phosphate acyltransferase (Gpam)

References
PMID 3027100, PMID 3755721, PMID 3015943, PMID 1721057, PMID 16682971, PMID 16141072